One subsystem of Bacteroides_40 (cgj-tang/MAMBO_MCMC_run), a genome-scale metabolic model of an organism or community that the file does not name: 16 reactions and 8 genes.
The model file names no subsystems; reactions are grouped by the subsystem or pathway that their identifiers have in BiGG, VMH, KEGG or MetaCyc, so a group may be only a fragment of its pathway.

reaction | equation | compartment | EC | gene rule | PMID
Chorismate hydroxymutase | Chorismate <=> Isochorismate | cytosol_0 | 5.4.4.2, 5.4.99.6 | (kb|g.1650.peg.679) or (kb|g.1650.peg.679) | -
2-succinyl-5-enolpyruvyl-6-hydroxy-3-cyclohexene-1-carboxylate | 2-Oxoglutarate + H+ + Isochorismate => CO2 + 2-Succinyl-5-enolpyruvyl-6-hydroxy-3-cyclohexene-1-carboxylate | cytosol_0 | 2.2.1.9 | kb|g.1650.peg.973 | -
2-succinyl-6-hydroxy-2,4-cyclohexadiene-1-carboxylate synthase | 2-Succinyl-5-enolpyruvyl-6-hydroxy-3-cyclohexene-1-carboxylate => Pyruvate + SHCHC | cytosol_0 | 4.2.99.20 | unknown gene | -
O-succinylbenzoate-CoA synthase | SHCHC => H2O + Succinylbenzoate | cytosol_0 | 4.2.1.113 | unknown gene | -
O-Succinylbenzoate:CoA ligase (AMP-forming) | ATP + CoA + H+ + Succinylbenzoate => PPi + AMP + Succinylbenzoyl-CoA | cytosol_0 | 6.2.1.26 | kb|g.1650.peg.988 | -
rxn05024 | H+ + Succinylbenzoyl-CoA => H2O + 1,4-Dihydroxy-2-naphthoyl-CoA | cytosol_0 | 4.1.3.36 | kb|g.1650.peg.865 | -
L-Tyrosine:2-oxoglutarate aminotransferase | 2-Oxoglutarate + L-Tyrosine <=> L-Glutamate + p-hydroxyphenylpyruvate | cytosol_0 | 2.6.1.1, 2.6.1.5, 2.6.1.57 | (kb|g.1650.peg.3623) or ((kb|g.1650.peg.2865) and unknown gene) | -
rxn03397_c0 | S-Adenosyl-L-methionine + 2-Octaprenyl-6-methoxy-1,4-benzoquinone => S-Adenosyl-homocysteine + H+ + 2-Octaprenyl-3-methyl-6-methoxy-1,4-benzoquinone | cytosol_0 | 2.1.1.201 | kb|g.1650.peg.1550 | -
2-Octaprenyl-3-methyl-6-methoxy-1,4-benzoquinone ,NADPH2:oxygen | NADPH + O2 + 2-Octaprenyl-3-methyl-6-methoxy-1,4-benzoquinone => H2O + NADP + 2-Octaprenyl-3-methyl-5-hydroxy-6-methoxy-1,4-benzoquinone | cytosol_0 | 1.14.13.- | unknown gene | -
3-demethylubiquinone-9 3-o-methyltransferase | S-Adenosyl-L-methionine + 2-Octaprenyl-3-methyl-5-hydroxy-6-methoxy-1,4-benzoquinone => S-Adenosyl-homocysteine + Ubiquinone-8 | cytosol_0 | 2.1.1.64 | unknown gene | -
rxn04673 | 1-4-Dihydroxy-2-naphthoate + Phytyl diphosphate => CO2 + PPi + H+ + Demethylphylloquinone | cytosol_0 | 2.5.1.- | kb|g.1650.peg.2896 | -
rxn04674 | S-Adenosyl-L-methionine + Demethylphylloquinone => S-Adenosyl-homocysteine + H+ + Vitamin K1 | cytosol_0 | 2.1.1.163 | kb|g.1650.peg.1550 | -
chorismate pyruvate-lyase (4-hydroxybenzoate-forming) | Chorismate => Pyruvate + 4-Hydroxybenzoate | cytosol_0 | 4.1.3.40 | unknown gene | -
Hydroxybenzoate octaprenyltransferase | 4-Hydroxybenzoate + Farnesylfarnesylgeraniol => PPi + 3-Octaprenyl-4-hydroxybenzoate | cytosol_0 | 2.5.1.-, 2.5.1.39 | unknown gene | -
Octaprenyl-hydroxybenzoate decarboxylase | H+ + 3-Octaprenyl-4-hydroxybenzoate => CO2 + 2-Octaprenylphenol | cytosol_0 | 4.1.1.- | unknown gene | -
2-octaprenyl-6-hydroxyphenol methylase | S-Adenosyl-L-methionine + 2-Octaprenyl-6-hydroxyphenol => S-Adenosyl-homocysteine + H+ + 2-Octaprenyl-6-methoxyphenol | cytosol_0 | 2.1.1.222 | unknown gene | -

Genes: kb|g.1650.peg.679, kb|g.1650.peg.1550, kb|g.1650.peg.3623, kb|g.1650.peg.2865, kb|g.1650.peg.973, kb|g.1650.peg.865, kb|g.1650.peg.988, kb|g.1650.peg.2896

Subsystem: Ubiquinone and other terpenoid-quinone biosynthesis